# Cyanoamino acid metabolism - Staphylococcus aureus RF122
KEGG pathway sab00460
Organism: Staphylococcus aureus RF122 (Prokaryotes > Bacteria > Bacilli > Staphylococcus)
The steps and any description are KEGG's general ones. This genome's genes are matched to them by orthology.
Class: Metabolism > Metabolism of other amino acids

Reactions
  L-Asparagine => L-Aspartate. L-Asparagine + H2O <=> L-Aspartate + Ammonia (R00485, EC 3.5.1.1). Catalysed by L-asparaginase: SAB1341.
  3-Cyano-L-alanine => gamma-Glutamyl-beta-cyanoalanine. 3-Cyano-L-alanine + L-Glutamate <=> gamma-Glutamyl-beta-cyanoalanine + H2O (R03970, EC 2.3.2.2). Catalysed by gamma-glutamyltranspeptidase / glutathione hydrolase: SAB0148.
  3-Aminopropiononitrile => gamma-Glutamyl-beta-aminopropiononitrile. 3-Aminopropiononitrile + L-Glutamate <=> gamma-Glutamyl-beta-aminopropiononitrile + H2O (R03971, EC 2.3.2.2). Catalysed by gamma-glutamyltranspeptidase / glutathione hydrolase: SAB0148.
  Glycine <=> L-Serine. 5,10-Methylenetetrahydrofolate + Glycine + H2O <=> Tetrahydrofolate + L-Serine (R00945, EC 2.1.2.1). Catalysed by glycine hydroxymethyltransferase: glyA (SAB1997c).
